One subsystem of KEGGMatrix (TheMEMOLab/SalmonMicrobialGenomeAtlas_SMGA), a genome-scale metabolic model of an organism or community that the file does not name: 14 reactions.
The model file names no subsystems; reactions are grouped by the subsystem or pathway that their identifiers have in BiGG, VMH, KEGG or MetaCyc, so a group may be only a fragment of its pathway.

1. 13-HODE:NAD+ oxidoreductase
   NAD+ + 13(S)-HODE <=> H+ + NADH + 13-KODE  (cytosol)

2. Phosphatidylcholine 2-acylhydrolase
   H2O + Lecithin <=> 2-Lysolecithin + Linoleate  (cytosol)

3. Linoleate:oxygen 13-oxidoreductase
   O2 + Linoleate <=> 13(S)-HPODE(1-)  (cytosol)

4. 9-cis,12-cis-Octadecadienoate delta12-cis-delta11-trans-isomerase
   Linoleate <=> (9Z,11E)-Octadecadienoic acid  (cytosol)

5. linoleate:oxygen 11S-oxidoreductase
   O2 + Linoleate <=> (9Z,12Z)-(11S)-11-Hydroperoxyoctadeca-9,12-dienoate  (cytosol)

6. linoleate, hydrogen-donor:oxygen oxidoreductase (D12-unsaturating)
   O2 + AH2 + Linoleate <=> H2O + A + Crepenynate  (cytosol)

7. Linoleoyl-CoA,hydrogen-donor:oxygen oxidoreductase
   O2 + AH2 + Linoleate <=> 2 H2O + A + Gamolenic acid  (cytosol)

8. rxn04861
   O2 + H+ + NADPH + Linoleate <=> H2O + NADP+ + 9(10)-EpOME  (cytosol)

9. 9(10)-EpOME hydrolase
   H2O + 9(10)-EpOME <=> 9,10-DHOA  (cytosol)

10. rxn04862
   O2 + H+ + NADPH + Linoleate <=> H2O + NADP+ + 12(13)-EpOME  (cytosol)

11. 12(13)-EpOME hydrolase
   H2O + 12(13)-EpOME <=> 12,13-DHOA  (cytosol)

12. Linoleate:oxygen 9-oxidoreductase
   O2 + Linoleate <=> 9(S)-HPOD  (cytosol)

13. Linoleate:(8R)-oxidoreductase
   O2 + Linoleate <=> 8(R)-HPODE  (cytosol)

14. rxn04868
   8(R)-HPODE <=> (7S,8S)-DiHODE  (cytosol)

Subsystem: Linoleic acid metabolism